# Cardiolipin Biosynthesis CL(14:0/a-17:0/19:0/19:0) (PW204439)

Organism: Homo sapiens
Category: Metabolic

## Reactions among these elements
1. Dihydroxyacetone phosphate + NADH => Glycerol 3-phosphate + NAD; catalysed by Glycerol-3-phosphate dehydrogenase [NAD(+)], cytoplasmic (GPD1)
2. Tetradecanoyl-CoA  + Glycerol 3-phosphate => Coenzyme A + LysoPA(14:0/0:0); catalysed by Glycerol-3-phosphate acyltransferase (GPAM), glycerol-3-phosphate acyltransferase

## Proteins
Glycerol-3-phosphate dehydrogenase [NAD(+)], cytoplasmic (GPD1, P21695); 1-Acyl-sn-glycerol-3-phosphate acyltransferase epsilon (AGPAT5, Q9NUQ2); Phosphatidate cytidylyltransferase 2 (CDS2, O95674); CDP-diacylglycerol--glycerol-3-phosphate 3-phosphatidyltransferase, mitochondrial (PGS1, Q32NB8); Phosphatidylglycerophosphatase and protein-tyrosine phosphatase 1 (PTPMT1, Q8WUK0); Cardiolipin synthase (CRLS1, Q9UJA2); Glycerol-3-phosphate acyltransferase

## Genes in the diagram
GPAM

## Metabolites
Anteisoheptadecanoyl-CoA; CDP-DG(19:0/19:0); Coenzyme A; Cytidine monophosphate; Cytidine triphosphate; Dihydroxyacetone phosphate; Glycerol 3-phosphate; Hydrogen Ion; LysoPA(14:0/0:0); NAD; NADH; PG(16:0/16:0); Phosphate; Pyrophosphate; Tetradecanoyl-CoA ; Water

## Summary
Cardiolipin (CL) is an important component of the inner mitochondrial membrane where it constitutes about 20% of the total lipid composition. It is essential for the optimal function of numerous enzymes that are involved in mitochondrial energy metabolism (Wikipedia). Cardiolipin biosynthesis occurs mainly in the mitochondria, but there also exists an alternative synthesis route for CDP-diacylglycerol that takes place in the endoplasmic reticulum. This second route may supplement this pathway. All membrane-localized enzymes are coloured dark green in the image. First, dihydroxyacetone phosphate (or glycerone phosphate) from glycolysis is used by the cytosolic enzyme glycerol-3-phosphate dehydrogenase [NAD(+)] to synthesize sn-glycerol 3-phosphate. Second, the mitochondrial outer membrane enzyme glycerol-3-phosphate acyltransferase esterifies an acyl-group to the sn-1 position of sn-glycerol 3-phosphate to form 1-acyl-sn-glycerol 3-phosphate (lysophosphatidic acid or LPA). Third, the enzyme 1-acyl-sn-glycerol-3-phosphate acyltransferase converts LPA into phosphatidic acid (PA or 1,2-diacyl-sn-glycerol 3-phosphate) by esterifying an acyl-group to the sn-2 position of the glycerol backbone. PA is then transferred to the inner mitochondrial membrane to continue cardiolipin synthesis. Fourth, magnesium-dependent phosphatidate cytidylyltransferase catalyzes the conversion of PA into CDP-diacylglycerol. Fifth, CDP-diacylglycerol--glycerol-3-phosphate 3-phosphatidyltransferase synthesizes phosphatidylglycerophosphate (PGP). Sixth, phosphatidylglycerophosphatase and protein-tyrosine phosphatase dephosphorylates PGP to form phosphatidylglycerol (PG). Last, cardiolipin synthase catalyzes the synthesis of cardiolipin by transferring a phosphatidyl group from a second CDP-diacylglycerol to PG. It requires a divalent metal cation cofactor.

## References
PMID 16678169, PMID 21173190, PMID 22409430, PMID 16460752